# Carbon fixation pathways in prokaryotes - Rahnella aquatilis HX2
KEGG pathway raa00720
Organism: Rahnella aquatilis HX2 (Prokaryotes > Bacteria > Enterobacteria > Rahnella)
Derived from the reference map by orthology, which does not show that the pathway is active here.
Class: Metabolism > Energy metabolism

Carbon fixation is an important pathway for autotrophs living in various environments. Plants and cyanobacteria fix CO2 as organic compounds using solar energy mainly by the reductive pentose phosphate cycle (also called Calvin cycle, Calvin-Benson cycle, or Calvin-Benson-Bassham cycle). There are, at least, five additional carbon fixation pathways known to exist in autotrophic bacteria and archaea, which differ in reducing compounds, energy source, and oxygen sensitivity of enzymes. (i) The reductive citric acid cycle (Arnon-Buchanan cycle) is found in microaerophiles and anaerobes, such as green sulfur bacteria. In one complete turn of this cycle, four molecules of CO2 are fixed by the enzymes that are sensitive to oxygen, resulting in the production of one molecule of oxaloacetate, which is itself an intermediate of the cycle. (ii) The reductive acetyl-CoA pathway (Wood-Ljungdahl pathway) is found in strictly anaerobic bacteria and archaea (Proteobacteria, Planctomycetes, Spirochaetes, and Euryarchaeota), some of which are methane-forming. A bifunctional enzyme, carbon monoxide dehydrogenase/acetyl-CoA synthase, catalyzes the reactions from CO2 to CO and from CO2 to a methyl group, and then to generate acetyl-CoA. (iii) The 3-hydroxypropionate bicycle is found in some green non-sulphur bacteria of the family Chloroflexaceae. In one complete turn of this bicycle, three molecules of bicarbonate are converted into one molecule of pyruvate. In addition, this bicycle provides the secondary benefit of useful intermediates for biosynthesis: acetyl-CoA, glyoxylate, and succinyl-CoA. (iv) The hydroxypropionate-hydroxybutyrate cycle is found in aerobic Crenarchaeota, Acidianus, Metallosphaera, and Sulfolobales. Some of the intermediates and the carboxylation reactions are the same as in the 3-hydroxypropionate bicycle. One complete turn of this cycle generates two molecules of acetyl-CoA, one of which is reutilized in the the cycle and the other is removed for cell material biosynthesis. (v) The dicarboxylate-hydroxybutyrate cycle was named after its intermediates: succinate (a kind of dicarboxylate) and hydroxybutyrate. This cycle has been found only in Ignicoccus hospitals, a strictly anaerobic hyperthermophilic archaea. Recent genome study suggests that this cycle may exist in Desulfurococcales (to which Ignicoccus belongs) and Thermoproteales (a taxon close to the origin of archaea). The first half of the cycle, from acetyl-CoA to succinate-CoA, corresponds to the reductive citric acid cycle and the latter half of the cycle, from succinate-CoA to two molecules of acetyl-CoA, corresponds to the hydroxypropionate-hydroxybutyrate cycle.

## Phosphate acetyltransferase-acetate kinase pathway, acetyl-CoA => acetate (module M00579, complete in this genome)
1) Acetyl-CoA <=> Acetyl phosphate. Acetyl-CoA + Orthophosphate <=> CoA + Acetyl phosphate (R00230, EC 2.3.1.8). Catalysed by phosphate acetyltransferase: Q7S_06005.
2) Acetyl phosphate <=> Acetate. ATP + Acetate <=> ADP + Acetyl phosphate (R00315, EC 2.7.2.1). Catalysed by acetate kinase: Q7S_06010.

## Reductive citrate cycle (Arnon-Buchanan cycle) (module M00173, partly present)
1) Acetyl-CoA => Pyruvate. 2 Reduced ferredoxin + Acetyl-CoA + CO2 + 2 H+ <=> 2 Oxidized ferredoxin + Pyruvate + CoA (R01196, EC 1.2.7.1). Catalysed by pyruvate-ferredoxin/flavodoxin oxidoreductase: Q7S_10545, Q7S_25911. Alternatively: Pyruvate + CoA + Oxidized flavodoxin <=> Acetyl-CoA + CO2 + Reduced flavodoxin (R10866, EC 1.2.8.1). Catalysed by pyruvate-ferredoxin/flavodoxin oxidoreductase: Q7S_10545, Q7S_25911.
2) Pyruvate => Phosphoenolpyruvate. ATP + Pyruvate + H2O <=> AMP + Phosphoenolpyruvate + Orthophosphate (R00199, EC 2.7.9.2). Catalysed by pyruvate, water dikinase: Q7S_13970.
3) Phosphoenolpyruvate => Oxaloacetate. Orthophosphate + Oxaloacetate <=> H2O + Phosphoenolpyruvate + CO2 (R00345, EC 4.1.1.31). Catalysed by phosphoenolpyruvate carboxylase: Q7S_21855.
4) Oxaloacetate => (S)-Malate. (S)-Malate + NAD+ <=> Oxaloacetate + NADH + H+ (R00342, EC 1.1.1.37). Catalysed by malate dehydrogenase: Q7S_02315.
5) (S)-Malate <=> Fumarate. (S)-Malate <=> Fumarate + H2O (R01082, EC 4.2.1.2). Catalysed by fumarate hydratase, class I: Q7S_25341; fumarate hydratase, class II: fumC (Q7S_11155).
6) Fumarate <=> Succinate. Quinone + Succinate <=> Hydroquinone + Fumarate (R02164, EC 1.3.5.1). Catalysed by succinate dehydrogenase flavoprotein subunit: sdhA (Q7S_15895); succinate dehydrogenase iron-sulfur subunit: Q7S_15890; succinate dehydrogenase cytochrome b subunit: sdhC (Q7S_15905); succinate dehydrogenase membrane anchor subunit: sdhD (Q7S_15900); succinate dehydrogenase flavoprotein subunit: Q7S_02060; succinate dehydrogenase iron-sulfur subunit: Q7S_02055; succinate dehydrogenase subunit C: Q7S_02050; succinate dehydrogenase subunit D: Q7S_02045. Alternatively: Succinate + NAD+ <=> Fumarate + NADH + H+ (R00402, EC 1.3.1.6). Catalysed by fumarate reductase (NADH): Q7S_11695, Q7S_25351.
7) Succinate => Succinyl-CoA. ATP + Succinate + CoA <=> ADP + Orthophosphate + Succinyl-CoA (R00405, EC 6.2.1.5). Catalysed by succinyl-CoA synthetase alpha subunit: Q7S_15870; succinyl-CoA synthetase beta subunit: sucC (Q7S_15875).
8) Succinyl-CoA => 2-Oxoglutarate. Reaction R01197. No gene is listed for this step.
9) 2-Oxoglutarate => Isocitrate. Isocitrate + NADP+ <=> 2-Oxoglutarate + CO2 + NADPH + H+ (R00267, EC 1.1.1.42). Catalysed by isocitrate dehydrogenase: Q7S_14725.
10) Isocitrate => cis-Aconitate. Isocitrate <=> cis-Aconitate + H2O (R01900, EC 4.2.1.3). Catalysed by aconitate hydratase: Q7S_12960; aconitate hydratase 2 / 2-methylisocitrate dehydratase: Q7S_18800.
11) cis-Aconitate => Citrate. Citrate <=> cis-Aconitate + H2O (R01325, EC 4.2.1.3). Catalysed by aconitate hydratase: Q7S_12960; aconitate hydratase 2 / 2-methylisocitrate dehydratase: Q7S_18800.
12) Citrate => (3S)-Citryl-CoA. Reaction R01322. No gene is listed for this step.
13) (3S)-Citryl-CoA => Oxaloacetate + Acetyl-CoA. Reaction R00354. No gene is listed for this step.

## Further reactions
* Acetyl-CoA => Malonyl-CoA. ATP + Acetyl-CoA + HCO3- <=> ADP + Orthophosphate + Malonyl-CoA (R00742, EC 6.4.1.2). Catalysed by acetyl-CoA carboxylase, biotin carboxylase subunit: Q7S_20430; acetyl-CoA carboxylase carboxyl transferase subunit alpha: Q7S_04145; acetyl-CoA carboxylase carboxyl transferase subunit beta: Q7S_05900; acetyl-CoA carboxylase biotin carboxyl carrier protein: Q7S_20425.
* CO2 => Formate. CO2 + Hydrogen <=> Formate (R12754, EC 1.17.98.5). Catalysed by formate dehydrogenase (hydrogenase) / hydrogen-dependent carbon dioxide reductase: Q7S_05530.
* 10-Formyltetrahydrofolate => 5,10-Methenyltetrahydrofolate. 5,10-Methenyltetrahydrofolate + H2O <=> 10-Formyltetrahydrofolate + H+ (R01655, EC 3.5.4.9). Catalysed by methylenetetrahydrofolate dehydrogenase (NADP+) / methenyltetrahydrofolate cyclohydrolase: Q7S_16370.
* 5,10-Methenyltetrahydrofolate => 5,10-Methylenetetrahydrofolate. 5,10-Methylenetetrahydrofolate + NADP+ <=> 5,10-Methenyltetrahydrofolate + NADPH (R01220, EC 1.5.1.5). Catalysed by methylenetetrahydrofolate dehydrogenase (NADP+) / methenyltetrahydrofolate cyclohydrolase: Q7S_16370.
* 5,10-Methylenetetrahydrofolate => 5-Methyltetrahydrofolate. 5-Methyltetrahydrofolate + NAD+ <=> 5,10-Methylenetetrahydrofolate + NADH + H+ (R07168, EC 1.5.1.54). Catalysed by methylenetetrahydrofolate reductase (NADH): metF (Q7S_21860).
* Acetate => Acetyl-CoA. ATP + Acetate + CoA <=> AMP + Diphosphate + Acetyl-CoA (R00235, EC 6.2.1.1). Catalysed by acetyl-CoA synthetase: Q7S_01925.

## Compounds on the reference map, across all species
CO2; Pyruvate; Acetyl-CoA; 2-Oxoglutarate; Acetate; Oxaloacetate; Succinate; Glyoxylate; Formate; Phosphoenolpyruvate; Malonyl-CoA; Succinyl-CoA; Propanoyl-CoA; Tetrahydrofolate; Fumarate; 5,10-Methylenetetrahydrofolate; (S)-Malate; Citrate; 3-Oxopropanoate; Acetyl phosphate; Succinate semialdehyde; 10-Formyltetrahydrofolate; CO; HCO3-; Isocitrate; Acetoacetyl-CoA; cis-Aconitate; 5-Methyltetrahydrofolate; 5,10-Methenyltetrahydrofolate; (3S)-Citryl-CoA; (S)-Methylmalonyl-CoA; Crotonoyl-CoA; Propenoyl-CoA; 4-Hydroxybutanoic acid; (3S)-Citramalyl-CoA; 3-Hydroxypropanoate; (S)-3-Hydroxybutanoyl-CoA; (R)-Methylmalonyl-CoA; L-Malyl-CoA; 3-Hydroxypropionyl-CoA; L-erythro-3-Methylmalyl-CoA; 2-Methylfumaryl-CoA; 4-Hydroxybutyryl-CoA; 3-Methylfumaryl-CoA

## Modules complete in this genome
* Phosphate acetyltransferase-acetate kinase pathway, acetyl-CoA => acetate (M00579)

## Related pathways
* Carbon fixation by Calvin cycle
